One subsystem of Path2Models BMID000000140248, a genome-scale metabolic model of Streptomyces coelicolor (strain ATCC BAA-471 / A3(2) / M145): 36 reactions and 50 genes.
The model assigns no subsystems; reactions are grouped by the KEGG pathway of their KEGG reaction, so a group may be only a fragment of its pathway. Arrows are two-way because the pipeline did not curate directions.

- H2O + L-cystathionine dizwitterion <-> homocysteine zwitterion + L-serine in the intracellular. L-serine hydro-lyase (adding homocysteine; L-cystathionine-forming) (EC 4.2.1.22), encoded by SCO3077 or MetaCyc_SCO3077_MONOMER.
- L-methionine zwitterion + (6S)-5,6,7,8-tetrahydrofolate <-> homocysteine zwitterion + 5-methyltetrahydrofolate(2-) in the intracellular. 5-Methyltetrahydrofolate:L-homocysteine S-methyltransferase (EC 2.1.1.13, 2.1.1.14), encoded by SCO1657 or SCO0985 or SCO6137 or MetaCyc_SCO1657_MONOMER.
- H2O + L-cystathionine dizwitterion <-> homocysteine zwitterion + NH4(+) + pyruvate in the intracellular. L-cystathionine L-homocysteine-lyase (deaminating; pyruvate-forming) (EC 4.4.1.8), encoded by SCO0435 or SCO0731 or MetaCyc_SCO3920_MONOMER or MetaCyc_SCO4958_MONOMER.
- homocysteine zwitterion + 5-methyltetrahydropteroyltri-L-glutamate(4-) <-> tetrahydropteroyltri-L-glutamate(4-) + L-methionine zwitterion in the intracellular. 5-Methyltetrahydropteroyltri-L-glutamate:L-homocysteine S-methyltransferase (EC 2.1.1.14), encoded by SCO0985 or SCO1657 or SCO6137 or MetaCyc_SCO0985_MONOMER.
- H2O + ATP + L-methionine zwitterion <-> diphosphate(3-) + S-adenosyl-L-methionine + phosphate in the intracellular. ATP:L-methionine S-adenosyltransferase (EC 2.5.1.6), encoded by SCO1476 or MetaCyc_SCO1476_MONOMER.
- H(+) + a DNA 5-methylcytosine + S-adenosyl-L-homocysteine <-> DNA-Cytosines + S-adenosyl-L-methionine in the intracellular. S-Adenosyl-L-methionine:DNA (cytosine-5-)-methyltransferase (EC 2.1.1.37), encoded by SCO6844.
- H(+) + S-adenosyl-L-homocysteine + L-methionine zwitterion <-> homocysteine zwitterion + S-adenosyl-L-methionine in the intracellular. S-Adenosyl-L-methionine:L-homocysteine S-methyltransferase (EC 2.1.1.-, 2.1.1.10), encoded by SCO6137 or SCO0985 or SCO1657 or MetaCyc_SCO6137_MONOMER.
- H(+) + S-adenosyl-L-methionine <-> CO(2) + S-adenosylmethioninaminium in the intracellular. S-adenosyl-L-methionine carboxy-lyase [(5-deoxy-5-adenosyl)(3-aminopropyl)methylsulfonium-forming] (EC 4.1.1.50), no gene assigned.
- H(+) + spermidine(3+) + 5'-S-methyl-5'-thioadenosine <-> putrescine + S-adenosylmethioninaminium in the intracellular. S-adenosylmethioninamine:putrescine 3-aminopropyltransferase (EC 2.5.1.16), encoded by SCO2455 or SCO3655 or MetaCyc_SCO3655_MONOMER or MetaCyc_SCO2455_MONOMER.
- H(+) + 5'-S-methyl-5'-thioadenosine + spermine(4+) <-> spermidine(3+) + S-adenosylmethioninaminium in the intracellular. S-adenosylmethioninamine:spermidine 3-aminopropyltransferase (EC 2.5.1.16, 2.5.1.22), encoded by SCO2455 or SCO3655 or MetaCyc_SCO2455_MONOMER.
- S-adenosyl-L-homocysteine + H2O <-> homocysteine zwitterion + adenosine in the intracellular. S-Adenosyl-L-homocysteine hydrolase (EC 3.3.1.1), encoded by SCO3023 or MetaCyc_SCO3023_MONOMER.
- O-succinyl-L-homoserinate(1-) + hydrogen sulfide <-> homocysteine zwitterion + succinate(2-) in the intracellular. O4-succinyl-L-homoserine:hydrogen sulfide S-(3-amino-3-carboxypropyl)transferase (EC 2.5.1.-, 2.5.1.48, 4.2.99.9), encoded by SCO4958 or MetaCyc_SCO4958_MONOMER or MetaCyc_SCO1294_MONOMER.
- H(+) + thioredoxin + trioxidosulfanidosulfate(1-) + O-acetyl-L-homoserine zwitterion <-> homocysteine zwitterion + thioredoxin disulfide + acetate + HSO(3)(-) in the intracellular. O-acetyl-L-homoserine acetate-lyase (L-homocysteine forming) (EC 2.5.1.49), encoded by SCO4958.
- acetate + L-cysteine zwitterion <-> O-acetyl-L-serine zwitterion + hydrogen sulfide in the intracellular. O3-acetyl-L-serine:hydrogen-sulfide 2-amino-2-carboxyethyltransferase (EC 2.5.1.47, 2.5.1.49, 2.5.1.65, 4.2.99.8), encoded by SCO0992 or SCO1028 or SCO2910 or MetaCyc_SCO0992_MONOMER or MetaCyc_SCO2910_MONOMER.
- H(+) + S-sulfo-L-cysteine + acetate <-> trioxidosulfanidosulfate(1-) + O-acetyl-L-serine zwitterion in the intracellular. O3-Acetyl-L-serine acetate-lyase (adding hydrogen sulfide) (EC 2.5.1.47, 2.5.1.48), encoded by SCO2910 or MetaCyc_SCO0992_MONOMER or MetaCyc_SCO2910_MONOMER.
- CoA + O-acetyl-L-serine zwitterion <-> acetyl-CoA(4-) + L-serine in the intracellular. acetyl-CoA:L-serine O-acetyltransferase (EC 2.3.1.30), no gene assigned.
- CoA + O-acetyl-L-homoserine zwitterion <-> acetyl-CoA(4-) + L-homoserine zwitterion in the intracellular. Acetyl-CoA:L-homoserine O-acetyltransferase (EC 2.3.1.31), no gene assigned.
- H(+) + NADH(2-) + L-aspartate 4-semialdehyde <-> L-homoserine zwitterion + NAD(+) in the intracellular. L-Homoserine:NAD+ oxidoreductase (EC 1.1.1.3), encoded by SCO0420 or SCO5354.
- H(+) + L-aspartate 4-semialdehyde + NADPH <-> L-homoserine zwitterion + NADP(+) in the intracellular. L-homoserine:NADP+ oxidoreductase (EC 1.1.1.3), encoded by SCO0420 or SCO5354 or MetaCyc_SCO0420_MONOMER or MetaCyc_SCO5354_MONOMER.
- H(+) + 4-phosphonato-L-aspartic acid(2-) + NADPH <-> L-aspartate 4-semialdehyde + NADP(+) + phosphate in the intracellular. L-Aspartate-4-semialdehyde:NADP+ oxidoreductase (phosphorylating) (EC 1.2.1.11), encoded by SCO2640 or SCO3614 or MetaCyc_SCO2640_MONOMER or MetaCyc_SCO3614_MONOMER.
- 2-aminoacrylic acid + H2O <-> L-serine in the intracellular. L-Serine hydro-lyase (EC 4.3.1.17), encoded by SCO5469.
- pyruvate + trioxidosulfanidosulfate(1-) <-> 3-mercaptopyruvate + HSO(3)(-) in the intracellular. 3-Mercaptopyruvate:cyanide sulfurtransferase (EC 2.8.1.2), encoded by SCO4164 or SCO5854.
- H(+) + pyruvate + HSO(3)(-) <-> H(+) + H2O + 3-sulfinyl-pyruvate in the intracellular. R04861, no gene assigned.
- 2-oxoglutarate + 3-sulfino-L-alanine <-> 3-sulfinyl-pyruvate + L-glutamate in the intracellular. 3-sulfino-L-alanine:2-oxoglutarate aminotransferase (EC 2.6.1.-, 2.6.1.1), encoded by MetaCyc_SCO4645_MONOMER or MetaCyc_SCO4984_MONOMER or MetaCyc_SCO5136_MONOMER or MetaCyc_SCO6222_MONOMER.
- H2O + L-cysteine zwitterion <-> H(+) + NH4(+) + pyruvate + hydrogen sulfide in the intracellular. L-Cysteine hydrogen-sulfide-lyase (deaminating; pyruvate-forming) (EC 4.1.99.1, 4.4.1.1, 4.4.1.8), encoded by SCO0435 or SCO0731 or SCO3920.
- O-acetyl-L-homoserine zwitterion + hydrogen sulfide <-> homocysteine zwitterion + acetate in the intracellular. O-acetyl-L-homoserine:hydrogen sulfide S-(3-amino-3-carboxypropyl)transferase (EC 2.5.1.49, 4.2.99.10, 4.2.99.8), encoded by SCO4958.
- H(+) + acetate + L-cystathionine dizwitterion <-> L-cysteine zwitterion + O-acetyl-L-homoserine zwitterion in the intracellular. O-Acetyl-L-homoserine succinate-lyase (adding cysteine) (EC 2.5.1.48, 2.5.1.49, 4.2.99.9), encoded by SCO4958.
- H2O + L-cystathionine dizwitterion <-> NH4(+) + 2-oxobutanoate + L-cysteine zwitterion in the intracellular. L-cystathionine cysteine-lyase (deaminating; 2-oxobutanoate-forming) (EC 4.4.1.1), encoded by SCO3920 or MetaCyc_SCO3920_MONOMER.
- H(+) + H2O + O-succinyl-L-homoserinate(1-) <-> 2 H(+) + NH4(+) + 2-oxobutanoate + succinate(2-) in the intracellular. O-Succinyl-L-homoserine succinate-lyase (deaminating; 2-oxobutanoate-forming) (EC 2.5.1.48, 4.2.99.9), encoded by SCO4958 or MetaCyc_SCO3920_MONOMER.
- H2O + L-cystine zwitterion <-> NH4(+) + pyruvate + 3-disulfanyl-L-alanine zwitterion in the intracellular. L-Cystine L-Cysteine-lyase (deaminating) (EC 4.4.1.1, 4.4.1.8), encoded by SCO0435 or SCO0731 or SCO3920.
- H(+) + succinate(2-) + L-cystathionine dizwitterion <-> L-cysteine zwitterion + O-succinyl-L-homoserinate(1-) in the intracellular. O-Succinyl-L-homoserine succinate-lyase (adding cysteine) (EC 2.5.1.48, 4.2.99.9), encoded by SCO4958 or MetaCyc_SCO1294_MONOMER or MetaCyc_SCO4958_MONOMER.
- H(+) + 3-sulfino-L-alanine <-> dioxygen + L-cysteine zwitterion in the intracellular. L-Cysteine:oxygen oxidoreductase (EC 1.13.11.20), encoded by MetaCyc_SCO5772_MONOMER or MetaCyc_SCO3035_MONOMER.
- homocysteine zwitterion + betaine <-> N,N-dimethylglycine zwitterion + L-methionine zwitterion in the intracellular. Trimethylaminoacetate:L-homosysteine S-methyltransferase (EC 2.1.1.5), encoded by SCO0985 or SCO1657 or SCO6137.
- ATP + L-aspartate(1-) <-> 4-phosphonato-L-aspartic acid(2-) + ADP in the intracellular. ATP:L-aspartate 4-phosphotransferase (EC 2.7.2.4), encoded by SCO3615 or MetaCyc_SCO3615_MONOMER.
- S-methyl-5-thio-alpha-D-ribose 1-phosphate(2-) <-> S-methyl-5-thio-D-ribulose 1-phosphate(2-) in the intracellular. 5-Methylthio-5-deoxy-D-ribose-1-phosphate ketol-isomerase (EC 5.3.1.23), encoded by SCO3014.
- adenine + S-methyl-5-thio-alpha-D-ribose 1-phosphate(2-) <-> 5'-S-methyl-5'-thioadenosine + phosphate in the intracellular. S-methyl-5'-thioadenosine:phosphate S-methyl-5-thio-alpha-D-ribosyl-transferase (EC 2.4.2.28), encoded by SCO3188.

Genes: SCO3077, MetaCyc_SCO3077_MONOMER, SCO3920, MetaCyc_SCO3920_MONOMER, SCO3615, MetaCyc_SCO3615_MONOMER, SCO2640, SCO3614, MetaCyc_SCO2640_MONOMER, MetaCyc_SCO3614_MONOMER, SCO0420, SCO5354, MetaCyc_SCO0420_MONOMER, MetaCyc_SCO5354_MONOMER, SCO3014, SCO3188, SCO2455, SCO3655, MetaCyc_SCO3655_MONOMER, MetaCyc_SCO2455_MONOMER, SCO1657, SCO0985, SCO6137, MetaCyc_SCO1657_MONOMER, SCO0435, SCO0731, MetaCyc_SCO4958_MONOMER, MetaCyc_SCO0985_MONOMER, SCO1476, MetaCyc_SCO1476_MONOMER, SCO3023, MetaCyc_SCO3023_MONOMER, SCO6844, MetaCyc_SCO6137_MONOMER, SCO4958, MetaCyc_SCO1294_MONOMER, SCO0992, SCO1028, SCO2910, MetaCyc_SCO0992_MONOMER, MetaCyc_SCO2910_MONOMER, SCO5469, SCO4164, SCO5854, MetaCyc_SCO5772_MONOMER, MetaCyc_SCO3035_MONOMER, MetaCyc_SCO4645_MONOMER, MetaCyc_SCO4984_MONOMER, MetaCyc_SCO5136_MONOMER, MetaCyc_SCO6222_MONOMER

Subsystem: Cysteine and methionine metabolism